One subsystem of Model Exported from COBRA Toolbox (emilpaulitz/PCM), a genome-scale metabolic model of Arabidopsis thaliana: 4 reactions and 11 genes.

1. alpha-D-Glucose 6-phosphate ketol-isomerase, EC 5.3.1.9
   alpha-D-Glucose 6-phosphate <-> D-Fructose 6-phosphate  (chloroplast)
   Genes: LOC117843611 or lcl_NC_048264.1_prot_XP_034580152.1_2732

2. Phosphoglucomutase, EC 5.4.2.2
   beta-D-glucose 6-phosphate <-> Glucose 1-phosphate  (chloroplast)
   Genes: LOC117838479 or lcl_NC_048271.1_prot_XP_034573833.1_1243

3. alpha-D-glucose 1,6-phosphomutase, EC 5.4.2.2
   2 H+, proton + Glucose 1-phosphate <-> D-Glucose 6-phosphate  (chloroplast)
   Genes: LOC117838479

4. G1P adenylyltransferase, EC 2.7.7.27
   Adenosine 5-triphosphate + H+, proton + Glucose 1-phosphate -> Diphosphate, Pyrophosphate + ADP-Glucose  (chloroplast)
   Genes: (APS2 [At1g05610] and APL2 [At1g27680]) or (APS2 [At1g05610] and APL4 [At2g21590]) or (APS2 [At1g05610] and APL3 [At4g39210]) or (APS2 [At1g05610] and APL1 [At5g19220]) or (APL2 [At1g27680] and (lcl_NC_048264.1_prot_XP_034582296.1_1949 or lcl_NC_048268.1_prot_XP_034599622.1_1394)) or (APL4 [At2g21590] and (lcl_NC_048264.1_prot_XP_034582296.1_1949 or lcl_NC_048268.1_prot_XP_034599622.1_1394)) or (APL3 [At4g39210] and (lcl_NC_048264.1_prot_XP_034582296.1_1949 or lcl_NC_048268.1_prot_XP_034599622.1_1394)) or (APL1 [At5g19220] and (lcl_NC_048264.1_prot_XP_034582296.1_1949 or lcl_NC_048268.1_prot_XP_034599622.1_1394))

Subsystem: MetaCyc:starch biosynthesis